One subsystem of 2702.337 (emmamglass/bacterialvaginosis_interactions), a genome-scale metabolic model of Gardnerella vaginalis: 3 reactions and 2 genes.
The model file names no subsystems; reactions are grouped by the subsystem or pathway that their identifiers have in BiGG, VMH, KEGG or MetaCyc, so a group may be only a fragment of its pathway.
Gene identifiers with a prefix, such as gvh:HMPREF9231_0975, appear to be sequence matches in KEGG and can belong to other species.

1. Acetyl-Coa:Phosphate Acetyltransferase, EC 2.3.1.8
   Phosphate + Acetyl-CoA <-> Acetylphosphate + CoA  (cytosol)
   Genes: gvh:HMPREF9231_0975

2. Acetate Kinase (Ec:2.7.2.1), EC 2.7.2.15
   ATP + Acetate <-> ADP + Acetylphosphate  (cytosol)
   Genes: gvh:HMPREF9231_0976

3. Cysteamine:oxygen oxidoreductase, EC 1.13.11.19
   Cysteamine + O2 <-> Hypotaurine + H+  (cytosol)

Genes: gvh:HMPREF9231_0975, gvh:HMPREF9231_0976

Subsystem: Taurine and hypotaurine metabolism